Probable phospholipid-transporting ATPase VB (gene ATP10B, UniProt O94823, HMDBP07298, locus 5q34); also called ATPase class V type 10B (part 4 of 22)

Organism: Homo sapiens

Associated metabolites:
PC(P-16:0/20:4(8Z,11Z,14Z,17Z)); PC(P-16:0/20:5(5Z,8Z,11Z,14Z,17Z)); PC(P-16:0/22:0); PC(P-16:0/22:1(13Z)); PC(P-16:0/22:2(13Z,16Z)); PC(P-16:0/22:4(7Z,10Z,13Z,16Z)); PC(P-16:0/22:5(4Z,7Z,10Z,13Z,16Z)); PC(P-16:0/22:5(7Z,10Z,13Z,16Z,19Z)); PC(P-16:0/22:6(4Z,7Z,10Z,13Z,16Z,19Z)); PC(P-16:0/24:0); PC(P-16:0/24:1(15Z)); PC(P-16:0/P-16:0); PC(P-16:0/P-18:1(11Z)); PC(P-16:0/P-18:1(9Z)); PC(P-18:0/14:0); PC(P-18:0/14:1(9Z)); PC(P-18:0/15:0); PC(P-18:0/16:0); PC(P-18:0/16:1(9Z)); PC(P-18:0/18:0); PC(P-18:0/18:1(11Z)); PC(P-18:0/18:1(9Z)); PC(P-18:0/18:2(9Z,12Z)); PC(P-18:0/18:3(6Z,9Z,12Z)); PC(P-18:0/18:3(9Z,12Z,15Z)); PC(P-18:0/18:4(6Z,9Z,12Z,15Z)); PC(P-18:0/20:0); PC(P-18:0/20:1(11Z)); PC(P-18:0/20:2(11Z,14Z)); PC(P-18:0/20:3(5Z,8Z,11Z)); PC(P-18:0/20:3(8Z,11Z,14Z)); PC(P-18:0/20:4(5Z,8Z,11Z,14Z)); PC(P-18:0/20:4(8Z,11Z,14Z,17Z)); PC(P-18:0/20:5(5Z,8Z,11Z,14Z,17Z)); PC(P-18:0/22:0); PC(P-18:0/22:1(13Z)); PC(P-18:0/22:2(13Z,16Z)); PC(P-18:0/22:4(7Z,10Z,13Z,16Z)); PC(P-18:0/22:5(4Z,7Z,10Z,13Z,16Z)); PC(P-18:0/22:5(7Z,10Z,13Z,16Z,19Z)); PC(P-18:0/22:6(4Z,7Z,10Z,13Z,16Z,19Z)); PC(P-18:0/24:0); PC(P-18:0/24:1(15Z)); PC(P-18:0/P-18:1(11Z)); PC(P-18:0/P-18:1(9Z)); PC(P-18:1(11Z)/14:0); PC(P-18:1(11Z)/14:1(9Z)); PC(P-18:1(11Z)/15:0); PC(P-18:1(11Z)/16:0); PC(P-18:1(11Z)/16:1(9Z)); PC(P-18:1(11Z)/18:0); PC(P-18:1(11Z)/18:1(11Z)); PC(P-18:1(11Z)/18:1(9Z)); PC(P-18:1(11Z)/18:2(9Z,12Z)); PC(P-18:1(11Z)/18:3(6Z,9Z,12Z)); PC(P-18:1(11Z)/18:3(9Z,12Z,15Z)); PC(P-18:1(11Z)/18:4(6Z,9Z,12Z,15Z)); PC(P-18:1(11Z)/20:0); PC(P-18:1(11Z)/20:1(11Z)); PC(P-18:1(11Z)/20:2(11Z,14Z)); PC(P-18:1(11Z)/20:3(5Z,8Z,11Z)); PC(P-18:1(11Z)/20:3(8Z,11Z,14Z)); PC(P-18:1(11Z)/20:4(5Z,8Z,11Z,14Z)); PC(P-18:1(11Z)/20:4(8Z,11Z,14Z,17Z)); PC(P-18:1(11Z)/20:5(5Z,8Z,11Z,14Z,17Z)); PC(P-18:1(11Z)/22:0); PC(P-18:1(11Z)/22:1(13Z)); PC(P-18:1(11Z)/22:2(13Z,16Z)); PC(P-18:1(11Z)/22:4(7Z,10Z,13Z,16Z)); PC(P-18:1(11Z)/22:5(4Z,7Z,10Z,13Z,16Z)); PC(P-18:1(11Z)/22:5(7Z,10Z,13Z,16Z,19Z)); PC(P-18:1(11Z)/22:6(4Z,7Z,10Z,13Z,16Z,19Z)); PC(P-18:1(11Z)/24:0); PC(P-18:1(11Z)/24:1(15Z)); PC(P-18:1(11Z)/P-16:0); PC(P-18:1(11Z)/P-18:0); PC(P-18:1(11Z)/P-18:1(11Z)); PC(P-18:1(11Z)/P-18:1(9Z)); PC(P-18:1(9Z)/14:0); PC(P-18:1(9Z)/14:1(9Z)); PC(P-18:1(9Z)/15:0); PC(P-18:1(9Z)/16:0); PC(P-18:1(9Z)/16:1(9Z)); PC(P-18:1(9Z)/18:0); PC(P-18:1(9Z)/18:1(11Z)); PC(P-18:1(9Z)/18:1(9Z)); PC(P-18:1(9Z)/18:2(9Z,12Z)); PC(P-18:1(9Z)/18:3(6Z,9Z,12Z)); PC(P-18:1(9Z)/18:3(9Z,12Z,15Z)); PC(P-18:1(9Z)/18:4(6Z,9Z,12Z,15Z)); PC(P-18:1(9Z)/20:0); PC(P-18:1(9Z)/20:1(11Z)); PC(P-18:1(9Z)/20:2(11Z,14Z)); PC(P-18:1(9Z)/20:3(5Z,8Z,11Z)); PC(P-18:1(9Z)/20:3(8Z,11Z,14Z)); PC(P-18:1(9Z)/20:4(5Z,8Z,11Z,14Z)); PC(P-18:1(9Z)/20:4(8Z,11Z,14Z,17Z)); PC(P-18:1(9Z)/20:5(5Z,8Z,11Z,14Z,17Z)); PC(P-18:1(9Z)/22:0); PC(P-18:1(9Z)/22:1(13Z)); PC(P-18:1(9Z)/22:2(13Z,16Z)); PC(P-18:1(9Z)/22:4(7Z,10Z,13Z,16Z)); PC(P-18:1(9Z)/22:5(4Z,7Z,10Z,13Z,16Z)); PC(P-18:1(9Z)/22:5(7Z,10Z,13Z,16Z,19Z)); PC(P-18:1(9Z)/22:6(4Z,7Z,10Z,13Z,16Z,19Z)); PC(P-18:1(9Z)/24:0); PC(P-18:1(9Z)/24:1(15Z)); PC(P-18:1(9Z)/P-16:0); PC(P-18:1(9Z)/P-18:0); PC(P-18:1(9Z)/P-18:1(11Z)); PC(P-18:1(9Z)/P-18:1(9Z)); PE(P-16:0/14:0); PE(P-16:0/14:1(9Z)); PE(P-16:0/15:0); PE(P-16:0/16:0); PE(P-16:0/16:1(9Z)); PE(P-16:0/18:0); PEP-16:0/18:1(11Z)); PE(P-16:0/18:1(9Z)); PE(P-16:0/18:2(9Z,12Z)); PE(P-16:0/18:3(6Z,9Z,12Z)); PE(P-16:0/18:3(9Z,12Z,15Z)); PE(P-16:0/18:4(6Z,9Z,12Z,15Z)); PE(P-16:0/20:0); PE(P-16:0/20:1(11Z)); PE(P-16:0/20:2(11Z,14Z)); PE(P-16:0/20:3(5Z,8Z,11Z)); PE(P-16:0/20:3(8Z,11Z,14Z)); PE(P-16:0/20:4(5Z,8Z,11Z,14Z)); PE(P-16:0/20:4(8Z,11Z,14Z,17Z)); PE(P-16:0/20:5(5Z,8Z,11Z,14Z,17Z)); PE(P-16:0/22:0); PE(P-16:0/22:1(13Z)); PE(P-16:0/22:2(13Z,16Z)); PE(P-16:0/22:4(7Z,10Z,13Z,16Z)); PE(P-16:0/22:5(4Z,7Z,10Z,13Z,16Z)); PE(P-16:0/22:5(7Z,10Z,13Z,16Z,19Z)); PE(P-16:0/24:0); PE(P-16:0/24:1(15Z)); PE(P-18:0/14:0); PE(P-18:0/14:1(9Z)); PE(P-18:0/15:0); PE(P-18:0/16:0); PE(P-18:0/16:1(9Z)); PE(P-18:0/18:0); PE(P-18:0/18:1(11Z)); PE(P-18:0/18:1(9Z)); PE(P-18:0/18:2(9Z,12Z)); PE(P-18:0/18:3(6Z,9Z,12Z)); PE(P-18:0/18:3(9Z,12Z,15Z)); PE(P-18:0/18:4(6Z,9Z,12Z,15Z)); PE(P-18:0/20:0); PE(P-18:0/20:1(11Z)); PE(P-18:0/20:2(11Z,14Z)); PE(P-18:0/20:3(5Z,8Z,11Z)); PE(P-18:0/20:3(8Z,11Z,14Z)); PE(P-18:0/20:4(8Z,11Z,14Z,17Z)); PE(P-18:0/20:5(5Z,8Z,11Z,14Z,17Z)); PE(P-18:0/22:0); PE(P-18:0/22:1(13Z)); PE(P-18:0/22:2(13Z,16Z)); PE(P-18:0/22:4(7Z,10Z,13Z,16Z)); PE(P-18:0/22:5(4Z,7Z,10Z,13Z,16Z)); PE(P-18:0/22:5(7Z,10Z,13Z,16Z,19Z)); PE(P-18:0/22:6(4Z,7Z,10Z,13Z,16Z,19Z)); PE(P-18:0/24:0); PE(P-18:0/24:1(15Z)); PE(P-18:1(11Z)/14:0); PE(P-18:1(11Z)/14:1(9Z)); PE(P-18:1(11Z)/15:0); PE(P-18:1(11Z)/16:0); PE(P-18:1(11Z)/16:1(9Z)); PE(P-18:1(11Z)/18:0); PE(P-18:1(11Z)/18:1(11Z)); PE(P-18:1(11Z)/18:1(9Z)); PE(P-18:1(11Z)/18:2(9Z,12Z)); PE(P-18:1(11Z)/18:3(6Z,9Z,12Z)); PE(P-18:1(11Z)/18:3(9Z,12Z,15Z)); PE(P-18:1(11Z)/18:4(6Z,9Z,12Z,15Z)); PE(P-18:1(11Z)/20:0); PE(P-18:1(11Z)/20:1(11Z)); PE(P-18:1(11Z)/20:2(11Z,14Z)); PE(P-18:1(11Z)/20:3(5Z,8Z,11Z)); PE(P-18:1(11Z)/20:3(8Z,11Z,14Z)); PE(P-18:1(11Z)/20:4(5Z,8Z,11Z,14Z)); PE(P-18:1(11Z)/20:4(8Z,11Z,14Z,17Z)); PE(P-18:1(11Z)/20:5(5Z,8Z,11Z,14Z,17Z)); PE(P-18:1(11Z)/22:0); PE(P-18:1(11Z)/22:1(13Z)); PE(P-18:1(11Z)/22:2(13Z,16Z)); PE(P-18:1(11Z)/22:4(7Z,10Z,13Z,16Z)); PE(P-18:1(11Z)/22:5(4Z,7Z,10Z,13Z,16Z)); PE(P-18:1(11Z)/22:5(7Z,10Z,13Z,16Z,19Z)); PE(P-18:1(11Z)/22:6(4Z,7Z,10Z,13Z,16Z,19Z)); PE(P-18:1(11Z)/24:0); PE(P-18:1(11Z)/24:1(15Z)); PE(P-18:1(9Z)/14:0); PE(P-18:1(9Z)/14:1(9Z)); PE(P-18:1(9Z)/15:0); PE(P-18:1(9Z)/16:0); PE(P-18:1(9Z)/16:1(9Z)); PE(P-18:1(9Z)/18:0); PE(P-18:1(9Z)/18:1(11Z)); PE(P-18:1(9Z)/18:1(9Z)); PE(P-18:1(9Z)/18:2(9Z,12Z)); PE(P-18:1(9Z)/18:3(6Z,9Z,12Z)); PE(P-18:1(9Z)/18:3(9Z,12Z,15Z)); PE(P-18:1(9Z)/18:4(6Z,9Z,12Z,15Z)); PE(P-18:1(9Z)/20:0); PE(P-18:1(9Z)/20:1(11Z)); PE(P-18:1(9Z)/20:2(11Z,14Z)); PE(P-18:1(9Z)/20:3(5Z,8Z,11Z)); PE(P-18:1(9Z)/20:3(8Z,11Z,14Z)); PE(P-18:1(9Z)/20:4(5Z,8Z,11Z,14Z)); PE(P-18:1(9Z)/20:4(8Z,11Z,14Z,17Z)); PE(P-18:1(9Z)/20:5(5Z,8Z,11Z,14Z,17Z)); PE(P-18:1(9Z)/22:0); PE(P-18:1(9Z)/22:1(13Z)); PE(P-18:1(9Z)/22:2(13Z,16Z)); PE(P-18:1(9Z)/22:4(7Z,10Z,13Z,16Z)); PE(P-18:1(9Z)/22:5(4Z,7Z,10Z,13Z,16Z)); PE(P-18:1(9Z)/22:5(7Z,10Z,13Z,16Z,19Z)); PE(P-18:1(9Z)/22:6(4Z,7Z,10Z,13Z,16Z,19Z)); PE(P-18:1(9Z)/24:0); PE(P-18:1(9Z)/24:1(15Z)); LysoPE(P-16:0/0:0) (PMID 12486725); PE(O-16:0/18:1(9Z)) (PMID 12486725); PC(O-16:0/18:2(9Z,12Z)) (PMID 12486725); PE(P-18:0/20:4(5Z,8Z,11Z,14Z)) (PMID 12486725); PE(P-16:0/22:6(4Z,7Z,10Z,13Z,16Z,19Z)) (PMID 12486725); PC(18:1(9Z)e/2:0); PA(O-16:0/18:0); PA(P-16:0/18:2(9Z,12Z)); PA(O-20:4(5Z,8Z,11Z,14Z)/2:0); PC(O-14:0/16:0); PC(O-14:0/16:1(9Z)); PC(O-16:0/14:1(9Z)); PC(O-16:0/16:1(9Z)); PC(O-16:0/18:0); PC(O-16:0/20:0); PC(O-16:0/20:4(8Z,11Z,14Z,17Z)); PC(O-16:0/22:0); PC(O-16:0/22:6(4Z,7Z,10Z,13Z,16Z,19Z)); PC(O-16:1(9Z)/14:1(9Z)); PC(O-16:1(9Z)/16:1(9Z)); PC(O-16:1(9Z)/18:0); PC(O-16:1(9Z)/18:2(9Z,12Z)); PC(O-16:1(9Z)/20:0); PC(O-16:1(9Z)/20:4(8Z,11Z,14Z,17Z)); PC(O-16:1(9Z)/22:0); PC(O-18:0/18:0); PC(O-18:0/18:2(9Z,12Z)); PC(O-18:0/20:0); PC(O-18:0/20:4(8Z,11Z,14Z,17Z)); PC(O-18:0/22:0); PC(O-18:0/22:6(4Z,7Z,10Z,13Z,16Z,19Z)); PC(O-18:0/24:0); PC(O-18:1(11Z)/16:0); PC(O-18:1(11Z)/18:2(9Z,12Z)); PC(O-18:1(9Z)/16:0); PC(O-18:1(9Z)/18:0); PC(O-18:1(9Z)/18:1(11Z)); PC(O-18:1(9Z)/18:2(9Z,12Z)); PC(O-18:1(9Z)/20:0); PC(O-18:1(9Z)/20:1(11Z)); PC(O-18:1(9Z)/20:4(8Z,11Z,14Z,17Z)); PC(O-18:1(9Z)/22:0); PC(O-18:1(9Z)/24:0); PC(O-18:2(9Z,12Z)/18:2(9Z,12Z)); PC(O-18:2(9Z,12Z)/20:0); PC(O-18:2(9Z,12Z)/22:0); PC(O-18:2(9Z,12Z)/24:0); PC(O-20:0/18:3(6Z,9Z,12Z)); PC(O-20:0/18:3(9Z,12Z,15Z)); PC(O-20:0/20:0); PC(O-20:0/20:4(8Z,11Z,14Z,17Z)); PC(O-20:0/22:0); PC(O-20:1(11Z)/20:4(8Z,11Z,14Z,17Z)); PC(O-22:0/18:3(6Z,9Z,12Z)); PC(O-22:0/18:3(9Z,12Z,15Z)); PC(O-22:0/20:1(11Z)); PC(O-22:0/20:4(8Z,11Z,14Z,17Z)); PC(O-22:0/22:3(10Z,13Z,16Z)); PC(O-22:0/22:6(4Z,7Z,10Z,13Z,16Z,19Z)); PC(O-22:1(13Z)/20:4(8Z,11Z,14Z,17Z)); PC(O-22:1(13Z)/22:2(13Z,16Z)); PC(O-22:1(13Z)/22:3(10Z,13Z,16Z)); PC(O-22:2(13Z,16Z)/20:2(11Z,14Z)); PC(O-22:2(13Z,16Z)/22:2(13Z,16Z)); PC(O-22:2(13Z,16Z)/22:3(10Z,13Z,16Z)); PC(O-22:3(10Z,13Z,16Z)/22:3(10Z,13Z,16Z)); PC(O-24:0/18:3(6Z,9Z,12Z)); PC(O-24:0/18:3(9Z,12Z,15Z)); PC(O-24:0/20:4(8Z,11Z,14Z,17Z)); PC(14:0/18:1(12Z)-2OH(9,10)); PC(14:0/18:1(12Z)-O(9S,10R)); PC(14:0/18:1(9Z)-O(12,13)); PC(14:0/18:2(10E,12Z)+=O(9)); PC(14:0/18:2(9Z,11E)+=O(13)); PC(14:0/18:3(10,12,15)-OH(9)); PC(14:0/18:3(9,11,15)-OH(13)); PC(14:0/20:3(5Z,11Z,14Z)-O(8,9)); PC(14:0/20:3(5Z,8Z,11Z)-O(14R,15S)); PC(14:0/20:3(5Z,8Z,14Z)-O(11S,12R)); PC(14:0/20:3(6,8,11)-OH(5)); PC(14:0/20:3(8Z,11Z,14Z)-2OH(5,6)); PC(14:0/20:3(8Z,11Z,14Z)-O(5,6)); PC(14:0/20:4(5E,8Z,12Z,14Z)-OH(11R)); PC(14:0/20:4(5Z,7E,11Z,14Z)-OH(9)); PC(14:0/20:4(5Z,8Z,10E,14Z)-OH(12S)); PC(14:0/20:4(5Z,8Z,11Z,13E)+=O(15)); PC(14:0/20:4(5Z,8Z,11Z,13E)-OH(15S)); PC(14:0/20:4(5Z,8Z,11Z,14Z)-OH(16R)); PC(14:0/20:4(5Z,8Z,11Z,14Z)-OH(17)); PC(14:0/20:4(5Z,8Z,11Z,14Z)-OH(18R)); PC(14:0/20:4(5Z,8Z,11Z,14Z)-OH(19S)); PC(14:0/20:4(5Z,8Z,11Z,14Z)-OH(20)); PC(14:0/20:4(6E,8Z,11Z,13E)-2OH(5S,15S)); PC(14:0/20:4(6E,8Z,11Z,14Z)+=O(5)); PC(14:0/20:4(6E,8Z,11Z,14Z)-OH(5S)); PC(14:0/20:4(6Z,8E,10E,14Z)-2OH(5S,12R)); PC(14:0/20:4(7E,9E,11Z,13E)-3OH(5S,6R,15S)); PC(14:0/20:4(8Z,11Z,14Z,17Z)-2OH(5S,6R)); PC(14:0/20:5(5Z,8Z,10E,14Z,17Z)-OH(12)); PC(14:0/20:5(5Z,8Z,11Z,14Z,16E)-OH(18)); PC(14:0/20:5(5Z,8Z,11Z,14Z,16E)-OH(18R)); PC(14:0/20:5(6E,8Z,11Z,14Z,17Z)-OH(5)); PC(14:0/20:5(7Z,9Z,11E,13E,17Z)-3OH(5,6,15)); PC(14:0/22:5(4Z,7Z,10Z,13Z,19Z)-O(16,17)); PC(14:0/22:6(4Z,7Z,10Z,12E,16Z,19Z)-OH(14)); PC(14:0/22:6(4Z,7Z,10Z,13E,15E,19Z)-OH(17)); PC(14:0/22:6(4Z,7Z,11E,13Z,15E,19Z)-2OH(10S,17)); PC(14:0/22:6(4Z,8Z,10Z,13Z,16Z,19Z)-OH(7)); PC(14:0/22:6(5Z,7Z,10Z,13Z,16Z,19Z)-OH(4)); PC(14:0/22:6(5Z,8E,10Z,13Z,15E,19Z)-2OH(7S, 17S)); PC(14:0/5-iso PGF2VI); PC(14:0/6 keto-PGF1alpha); PC(14:0/LTE4); PC(14:0/PGD1); PC(14:0/PGD2); PC(14:0/PGE1); PC(14:0/PGE2); PC(14:0/PGF1alpha); PC(14:0/PGF2alpha); PC(14:0/PGJ2); PC(14:0/TXB2); PC(14:1(9Z)/18:1(12Z)-2OH(9,10)); PC(14:1(9Z)/18:1(12Z)-O(9S,10R)); PC(14:1(9Z)/18:1(9Z)-O(12,13)); PC(14:1(9Z)/18:2(10E,12Z)+=O(9)); PC(14:1(9Z)/18:2(9Z,11E)+=O(13)); PC(14:1(9Z)/18:3(10,12,15)-OH(9)); PC(14:1(9Z)/18:3(9,11,15)-OH(13)); PC(14:1(9Z)/20:3(5Z,11Z,14Z)-O(8,9)); PC(14:1(9Z)/20:3(5Z,8Z,11Z)-O(14R,15S)); PC(14:1(9Z)/20:3(5Z,8Z,14Z)-O(11S,12R)); PC(14:1(9Z)/20:3(6,8,11)-OH(5)); PC(14:1(9Z)/20:3(8Z,11Z,14Z)-2OH(5,6)); PC(14:1(9Z)/20:3(8Z,11Z,14Z)-O(5,6)); PC(14:1(9Z)/20:4(5E,8Z,12Z,14Z)-OH(11R)); PC(14:1(9Z)/20:4(5Z,7E,11Z,14Z)-OH(9)); PC(14:1(9Z)/20:4(5Z,8Z,10E,14Z)-OH(12S)); PC(14:1(9Z)/20:4(5Z,8Z,11Z,13E)+=O(15)); PC(14:1(9Z)/20:4(5Z,8Z,11Z,13E)-OH(15S)); PC(14:1(9Z)/20:4(5Z,8Z,11Z,14Z)-OH(16R)); PC(14:1(9Z)/20:4(5Z,8Z,11Z,14Z)-OH(17)); PC(14:1(9Z)/20:4(5Z,8Z,11Z,14Z)-OH(18R)); PC(14:1(9Z)/20:4(5Z,8Z,11Z,14Z)-OH(19S)); PC(14:1(9Z)/20:4(5Z,8Z,11Z,14Z)-OH(20)); PC(14:1(9Z)/20:4(6E,8Z,11Z,13E)-2OH(5S,15S)); PC(14:1(9Z)/20:4(6E,8Z,11Z,14Z)+=O(5)); PC(14:1(9Z)/20:4(6E,8Z,11Z,14Z)-OH(5S)); PC(14:1(9Z)/20:4(6Z,8E,10E,14Z)-2OH(5S,12R)); PC(14:1(9Z)/20:4(7E,9E,11Z,13E)-3OH(5S,6R,15S)); PC(14:1(9Z)/20:4(8Z,11Z,14Z,17Z)-2OH(5S,6R)); PC(14:1(9Z)/20:5(5Z,8Z,10E,14Z,17Z)-OH(12)); PC(14:1(9Z)/20:5(5Z,8Z,11Z,14Z,16E)-OH(18)); PC(14:1(9Z)/20:5(5Z,8Z,11Z,14Z,16E)-OH(18R)); PC(14:1(9Z)/20:5(6E,8Z,11Z,14Z,17Z)-OH(5)); PC(14:1(9Z)/20:5(7Z,9Z,11E,13E,17Z)-3OH(5,6,15)); PC(14:1(9Z)/22:5(4Z,7Z,10Z,13Z,19Z)-O(16,17)); PC(14:1(9Z)/22:6(4Z,7Z,10Z,12E,16Z,19Z)-OH(14)); PC(14:1(9Z)/22:6(4Z,7Z,10Z,13E,15E,19Z)-OH(17)); PC(14:1(9Z)/22:6(4Z,7Z,11E,13Z,15E,19Z)-2OH(10S,17)); PC(14:1(9Z)/22:6(4Z,8Z,10Z,13Z,16Z,19Z)-OH(7)); PC(14:1(9Z)/22:6(5Z,7Z,10Z,13Z,16Z,19Z)-OH(4)); PC(14:1(9Z)/22:6(5Z,8E,10Z,13Z,15E,19Z)-2OH(7S, 17S)); PC(14:1(9Z)/5-iso PGF2VI); PC(14:1(9Z)/6 keto-PGF1alpha); PC(14:1(9Z)/LTE4); PC(14:1(9Z)/PGD1); PC(14:1(9Z)/PGD2); PC(14:1(9Z)/PGE1); PC(14:1(9Z)/PGE2); PC(14:1(9Z)/PGF1alpha); PC(14:1(9Z)/PGF2alpha); PC(14:1(9Z)/PGJ2); PC(14:1(9Z)/TXB2); PC(15:0/18:1(12Z)-2OH(9,10)); PC(15:0/18:1(12Z)-O(9S,10R)); PC(15:0/18:1(9Z)-O(12,13)); PC(15:0/18:2(10E,12Z)+=O(9)); PC(15:0/18:2(9Z,11E)+=O(13)); PC(15:0/18:3(10,12,15)-OH(9)); PC(15:0/18:3(9,11,15)-OH(13)); PC(15:0/20:3(5Z,11Z,14Z)-O(8,9)); PC(15:0/20:3(5Z,8Z,11Z)-O(14R,15S)); PC(15:0/20:3(5Z,8Z,14Z)-O(11S,12R)); PC(15:0/20:3(6,8,11)-OH(5)); PC(15:0/20:3(8Z,11Z,14Z)-2OH(5,6)); PC(15:0/20:3(8Z,11Z,14Z)-O(5,6)); PC(15:0/20:4(5E,8Z,12Z,14Z)-OH(11R)); PC(15:0/20:4(5Z,7E,11Z,14Z)-OH(9)); PC(15:0/20:4(5Z,8Z,10E,14Z)-OH(12S)); PC(15:0/20:4(5Z,8Z,11Z,13E)+=O(15)); PC(15:0/20:4(5Z,8Z,11Z,13E)-OH(15S)); PC(15:0/20:4(5Z,8Z,11Z,14Z)-OH(16R)); PC(15:0/20:4(5Z,8Z,11Z,14Z)-OH(17)); PC(15:0/20:4(5Z,8Z,11Z,14Z)-OH(18R)); PC(15:0/20:4(5Z,8Z,11Z,14Z)-OH(19S)); PC(15:0/20:4(5Z,8Z,11Z,14Z)-OH(20)); PC(15:0/20:4(6E,8Z,11Z,13E)-2OH(5S,15S)); PC(15:0/20:4(6E,8Z,11Z,14Z)+=O(5)); PC(15:0/20:4(6E,8Z,11Z,14Z)-OH(5S)); PC(15:0/20:4(6Z,8E,10E,14Z)-2OH(5S,12R)); PC(15:0/20:4(7E,9E,11Z,13E)-3OH(5S,6R,15S)); PC(15:0/20:4(8Z,11Z,14Z,17Z)-2OH(5S,6R)); PC(15:0/20:5(5Z,8Z,10E,14Z,17Z)-OH(12)); PC(15:0/20:5(5Z,8Z,11Z,14Z,16E)-OH(18)); PC(15:0/20:5(5Z,8Z,11Z,14Z,16E)-OH(18R)); PC(15:0/20:5(6E,8Z,11Z,14Z,17Z)-OH(5)); PC(15:0/20:5(7Z,9Z,11E,13E,17Z)-3OH(5,6,15)); PC(15:0/22:5(4Z,7Z,10Z,13Z,19Z)-O(16,17)); PC(15:0/22:6(4Z,7Z,10Z,12E,16Z,19Z)-OH(14)); PC(15:0/22:6(4Z,7Z,10Z,13E,15E,19Z)-OH(17)); PC(15:0/22:6(4Z,7Z,11E,13Z,15E,19Z)-2OH(10S,17)); PC(15:0/22:6(4Z,8Z,10Z,13Z,16Z,19Z)-OH(7)); PC(15:0/22:6(5Z,7Z,10Z,13Z,16Z,19Z)-OH(4)); PC(15:0/22:6(5Z,8E,10Z,13Z,15E,19Z)-2OH(7S, 17S)); PC(15:0/5-iso PGF2VI); PC(15:0/6 keto-PGF1alpha); PC(15:0/LTE4); PC(15:0/PGD1); PC(15:0/PGD2); PC(15:0/PGE1); PC(15:0/PGE2); PC(15:0/PGF1alpha); PC(15:0/PGF2alpha); PC(15:0/PGJ2); PC(15:0/TXB2); PC(16:0/18:1(12Z)-2OH(9,10)); PC(16:0/18:1(12Z)-O(9S,10R)); PC(16:0/18:1(9Z)-O(12,13)); PC(16:0/18:2(10E,12Z)+=O(9)); PC(16:0/18:2(9Z,11E)+=O(13)); PC(16:0/18:3(10,12,15)-OH(9)); PC(16:0/18:3(9,11,15)-OH(13)); PC(16:0/19:0); PC(16:0/20:3(5Z,11Z,14Z)-O(8,9)); PC(16:0/20:3(5Z,8Z,11Z)-O(14R,15S)); PC(16:0/20:3(5Z,8Z,14Z)-O(11S,12R)); PC(16:0/20:3(6,8,11)-OH(5)); PC(16:0/20:3(8Z,11Z,14Z)-2OH(5,6)); PC(16:0/20:3(8Z,11Z,14Z)-O(5,6)); PC(16:0/20:4(5E,8Z,12Z,14Z)-OH(11R)); PC(16:0/20:4(5Z,7E,11Z,14Z)-OH(9)); PC(16:0/20:4(5Z,8Z,10E,14Z)-OH(12S)); PC(16:0/20:4(5Z,8Z,11Z,13E)+=O(15)); PC(16:0/20:4(5Z,8Z,11Z,13E)-OH(15S)); PC(16:0/20:4(5Z,8Z,11Z,14Z)-OH(16R)); PC(16:0/20:4(5Z,8Z,11Z,14Z)-OH(17)); PC(16:0/20:4(5Z,8Z,11Z,14Z)-OH(18R)); PC(16:0/20:4(5Z,8Z,11Z,14Z)-OH(19S)); PC(16:0/20:4(5Z,8Z,11Z,14Z)-OH(20)); PC(16:0/20:4(6E,8Z,11Z,13E)-2OH(5S,15S)); PC(16:0/20:4(6E,8Z,11Z,14Z)+=O(5)); PC(16:0/20:4(6E,8Z,11Z,14Z)-OH(5S)); PC(16:0/20:4(6Z,8E,10E,14Z)-2OH(5S,12R)); PC(16:0/20:4(7E,9E,11Z,13E)-3OH(5S,6R,15S)); PC(16:0/20:4(8Z,11Z,14Z,17Z)-2OH(5S,6R)); PC(16:0/20:5(5Z,8Z,10E,14Z,17Z)-OH(12)); PC(16:0/20:5(5Z,8Z,11Z,14Z,16E)-OH(18)); PC(16:0/20:5(5Z,8Z,11Z,14Z,16E)-OH(18R)); PC(16:0/20:5(6E,8Z,11Z,14Z,17Z)-OH(5)); PC(16:0/20:5(7Z,9Z,11E,13E,17Z)-3OH(5,6,15)); PC(16:0/22:5(4Z,7Z,10Z,13Z,19Z)-O(16,17)); PC(16:0/22:6(4Z,7Z,10Z,12E,16Z,19Z)-OH(14)); PC(16:0/22:6(4Z,7Z,10Z,13E,15E,19Z)-OH(17)); PC(16:0/22:6(4Z,7Z,11E,13Z,15E,19Z)-2OH(10S,17)); PC(16:0/22:6(4Z,8Z,10Z,13Z,16Z,19Z)-OH(7)); PC(16:0/22:6(5Z,7Z,10Z,13Z,16Z,19Z)-OH(4)); PC(16:0/22:6(5Z,8E,10Z,13Z,15E,19Z)-2OH(7S, 17S)); PC(16:0/5-iso PGF2VI); PC(16:0/6 keto-PGF1alpha); PC(16:0/LTE4); PC(16:0/PGD1); PC(16:0/PGD2); PC(16:0/PGE1); PC(16:0/PGE2); PC(16:0/PGF1alpha); PC(16:0/PGF2alpha); PC(16:0/PGJ2); PC(16:0/TXB2); PC(16:0p/22:6); PC(16:1(9E)/0:0); PC(16:1(9Z)/17:0); PC(16:1(9Z)/18:1(12Z)-2OH(9,10)); PC(16:1(9Z)/18:1(12Z)-O(9S,10R)); PC(16:1(9Z)/18:1(9Z)-O(12,13)); PC(16:1(9Z)/18:2(10E,12Z)+=O(9)); PC(16:1(9Z)/18:2(9Z,11E)+=O(13)); PC(16:1(9Z)/18:3(10,12,15)-OH(9)); PC(16:1(9Z)/18:3(9,11,15)-OH(13)); PC(16:1(9Z)/20:3(5Z,11Z,14Z)-O(8,9)); PC(16:1(9Z)/20:3(5Z,8Z,11Z)-O(14R,15S)); PC(16:1(9Z)/20:3(5Z,8Z,14Z)-O(11S,12R)); PC(16:1(9Z)/20:3(6,8,11)-OH(5)); PC(16:1(9Z)/20:3(8Z,11Z,14Z)-2OH(5,6)); PC(16:1(9Z)/20:3(8Z,11Z,14Z)-O(5,6)); PC(16:1(9Z)/20:4(5E,8Z,12Z,14Z)-OH(11R)); PC(16:1(9Z)/20:4(5Z,7E,11Z,14Z)-OH(9)); PC(16:1(9Z)/20:4(5Z,8Z,10E,14Z)-OH(12S)); PC(16:1(9Z)/20:4(5Z,8Z,11Z,13E)+=O(15)); PC(16:1(9Z)/20:4(5Z,8Z,11Z,13E)-OH(15S)); PC(16:1(9Z)/20:4(5Z,8Z,11Z,14Z)-OH(16R)); PC(16:1(9Z)/20:4(5Z,8Z,11Z,14Z)-OH(17)); PC(16:1(9Z)/20:4(5Z,8Z,11Z,14Z)-OH(18R)); PC(16:1(9Z)/20:4(5Z,8Z,11Z,14Z)-OH(19S)); PC(16:1(9Z)/20:4(5Z,8Z,11Z,14Z)-OH(20)); PC(16:1(9Z)/20:4(6E,8Z,11Z,13E)-2OH(5S,15S)); PC(16:1(9Z)/20:4(6E,8Z,11Z,14Z)+=O(5)); PC(16:1(9Z)/20:4(6E,8Z,11Z,14Z)-OH(5S)); PC(16:1(9Z)/20:4(6Z,8E,10E,14Z)-2OH(5S,12R)); PC(16:1(9Z)/20:4(7E,9E,11Z,13E)-3OH(5S,6R,15S)); PC(16:1(9Z)/20:4(8Z,11Z,14Z,17Z)-2OH(5S,6R)); PC(16:1(9Z)/20:5(5Z,8Z,10E,14Z,17Z)-OH(12)); PC(16:1(9Z)/20:5(5Z,8Z,11Z,14Z,16E)-OH(18)); PC(16:1(9Z)/20:5(5Z,8Z,11Z,14Z,16E)-OH(18R)); PC(16:1(9Z)/20:5(6E,8Z,11Z,14Z,17Z)-OH(5)); PC(16:1(9Z)/20:5(7Z,9Z,11E,13E,17Z)-3OH(5,6,15)); PC(16:1(9Z)/22:5(4Z,7Z,10Z,13Z,19Z)-O(16,17)); PC(16:1(9Z)/22:6(4Z,7Z,10Z,12E,16Z,19Z)-OH(14)); PC(16:1(9Z)/22:6(4Z,7Z,10Z,13E,15E,19Z)-OH(17)); PC(16:1(9Z)/22:6(4Z,7Z,11E,13Z,15E,19Z)-2OH(10S,17)); PC(16:1(9Z)/22:6(4Z,8Z,10Z,13Z,16Z,19Z)-OH(7)); PC(16:1(9Z)/22:6(5Z,7Z,10Z,13Z,16Z,19Z)-OH(4)); PC(16:1(9Z)/22:6(5Z,8E,10Z,13Z,15E,19Z)-2OH(7S, 17S)); PC(16:1(9Z)/5-iso PGF2VI); PC(16:1(9Z)/6 keto-PGF1alpha); PC(16:1(9Z)/LTE4); PC(16:1(9Z)/PGD1); PC(16:1(9Z)/PGD2); PC(16:1(9Z)/PGE1); PC(16:1(9Z)/PGE2); PC(16:1(9Z)/PGF1alpha); PC(16:1(9Z)/PGF2alpha); PC(16:1(9Z)/PGJ2); PC(16:1(9Z)/TXB2); PC(17:0/18:1(12Z)-2OH(9,10)); PC(17:0/18:1(12Z)-O(9S,10R)); PC(17:0/18:1(9Z)-O(12,13)); PC(17:0/18:2(10E,12Z)+=O(9)); PC(17:0/18:2(9Z,11E)+=O(13)); PC(17:0/18:3(10,12,15)-OH(9)); PC(17:0/18:3(9,11,15)-OH(13)); PC(17:0/20:3(5Z,11Z,14Z)-O(8,9)); PC(17:0/20:3(5Z,8Z,11Z)-O(14R,15S)); PC(17:0/20:3(5Z,8Z,14Z)-O(11S,12R)); PC(17:0/20:3(6,8,11)-OH(5)); PC(17:0/20:3(8Z,11Z,14Z)-2OH(5,6)); PC(17:0/20:3(8Z,11Z,14Z)-O(5,6)); PC(17:0/20:4(5E,8Z,12Z,14Z)-OH(11R)); PC(17:0/20:4(5Z,7E,11Z,14Z)-OH(9)); PC(17:0/20:4(5Z,8Z,10E,14Z)-OH(12S)); PC(17:0/20:4(5Z,8Z,11Z,13E)+=O(15)); PC(17:0/20:4(5Z,8Z,11Z,13E)-OH(15S)); PC(17:0/20:4(5Z,8Z,11Z,14Z)-OH(16R)); PC(17:0/20:4(5Z,8Z,11Z,14Z)-OH(17)); PC(17:0/20:4(5Z,8Z,11Z,14Z)-OH(18R)); PC(17:0/20:4(5Z,8Z,11Z,14Z)-OH(19S)); PC(17:0/20:4(5Z,8Z,11Z,14Z)-OH(20)); PC(17:0/20:4(6E,8Z,11Z,13E)-2OH(5S,15S)); PC(17:0/20:4(6E,8Z,11Z,14Z)+=O(5)); PC(17:0/20:4(6E,8Z,11Z,14Z)-OH(5S)); PC(17:0/20:4(6Z,8E,10E,14Z)-2OH(5S,12R)); PC(17:0/20:4(7E,9E,11Z,13E)-3OH(5S,6R,15S)); PC(17:0/20:4(8Z,11Z,14Z,17Z)-2OH(5S,6R)); PC(17:0/20:5(5Z,8Z,10E,14Z,17Z)-OH(12)); PC(17:0/20:5(5Z,8Z,11Z,14Z,16E)-OH(18)); PC(17:0/20:5(5Z,8Z,11Z,14Z,16E)-OH(18R)); PC(17:0/20:5(6E,8Z,11Z,14Z,17Z)-OH(5)); PC(17:0/20:5(7Z,9Z,11E,13E,17Z)-3OH(5,6,15)); PC(17:0/22:5(4Z,7Z,10Z,13Z,19Z)-O(16,17)); PC(17:0/22:6(4Z,7Z,10Z,12E,16Z,19Z)-OH(14)); PC(17:0/22:6(4Z,7Z,10Z,13E,15E,19Z)-OH(17)); PC(17:0/22:6(4Z,7Z,10Z,13Z,16Z,19Z)); PC(17:0/22:6(4Z,7Z,11E,13Z,15E,19Z)-2OH(10S,17)); PC(17:0/22:6(4Z,8Z,10Z,13Z,16Z,19Z)-OH(7)); PC(17:0/22:6(5Z,7Z,10Z,13Z,16Z,19Z)-OH(4)); PC(17:0/22:6(5Z,8E,10Z,13Z,15E,19Z)-2OH(7S, 17S)); PC(17:0/5-iso PGF2VI); PC(17:0/6 keto-PGF1alpha); PC(17:0/LTE4); PC(17:0/PGD1); PC(17:0/PGD2); PC(17:0/PGE1); PC(17:0/PGE2); PC(17:0/PGF1alpha); PC(17:0/PGF2alpha); PC(17:0/PGJ2); PC(17:0/TXB2); PC(17:2(9Z,12Z)/0:0); PC(17:2(9Z,12Z)/22:4(7Z,10Z,13Z,16Z)); PC(18:0/18:1(12Z)-2OH(9,10)); PC(18:0/18:1(12Z)-O(9S,10R)); PC(18:0/18:1(9Z)-O(12,13)); PC(18:0/18:2(10E,12Z)+=O(9)); PC(18:0/18:2(9Z,11E)+=O(13)); PC(18:0/18:3(10,12,15)-OH(9)); PC(18:0/18:3(9,11,15)-OH(13)); PC(18:0/20:3(5Z,11Z,14Z)-O(8,9)); PC(18:0/20:3(5Z,8Z,11Z)-O(14R,15S)); PC(18:0/20:3(5Z,8Z,14Z)-O(11S,12R)); PC(18:0/20:3(6,8,11)-OH(5)); PC(18:0/20:3(8Z,11Z,14Z)-2OH(5,6)); PC(18:0/20:3(8Z,11Z,14Z)-O(5,6)); PC(18:0/20:4(5E,8Z,12Z,14Z)-OH(11R)); PC(18:0/20:4(5Z,7E,11Z,14Z)-OH(9)); PC(18:0/20:4(5Z,8Z,10E,14Z)-OH(12S)); PC(18:0/20:4(5Z,8Z,11Z,13E)+=O(15)); PC(18:0/20:4(5Z,8Z,11Z,13E)-OH(15S)); PC(18:0/20:4(5Z,8Z,11Z,14Z)-OH(16R)); PC(18:0/20:4(5Z,8Z,11Z,14Z)-OH(17)); PC(18:0/20:4(5Z,8Z,11Z,14Z)-OH(18R)); PC(18:0/20:4(5Z,8Z,11Z,14Z)-OH(19S)); PC(18:0/20:4(5Z,8Z,11Z,14Z)-OH(20)); PC(18:0/20:4(6E,8Z,11Z,13E)-2OH(5S,15S)); PC(18:0/20:4(6E,8Z,11Z,14Z)+=O(5)); PC(18:0/20:4(6E,8Z,11Z,14Z)-OH(5S)); PC(18:0/20:4(6Z,8E,10E,14Z)-2OH(5S,12R)); PC(18:0/20:4(7E,9E,11Z,13E)-3OH(5S,6R,15S)); PC(18:0/20:4(8Z,11Z,14Z,17Z)-2OH(5S,6R)); PC(18:0/20:5(5Z,8Z,10E,14Z,17Z)-OH(12)); PC(18:0/20:5(5Z,8Z,11Z,14Z,16E)-OH(18)); PC(18:0/20:5(5Z,8Z,11Z,14Z,16E)-OH(18R)); PC(18:0/20:5(6E,8Z,11Z,14Z,17Z)-OH(5)); PC(18:0/20:5(7Z,9Z,11E,13E,17Z)-3OH(5,6,15)); PC(18:0/22:5(4Z,7Z,10Z,13Z,19Z)-O(16,17)); PC(18:0/22:6(4Z,7Z,10Z,12E,16Z,19Z)-OH(14)); PC(18:0/22:6(4Z,7Z,10Z,13E,15E,19Z)-OH(17)); PC(18:0/22:6(4Z,7Z,11E,13Z,15E,19Z)-2OH(10S,17)); PC(18:0/22:6(4Z,8Z,10Z,13Z,16Z,19Z)-OH(7)); PC(18:0/22:6(5Z,7Z,10Z,13Z,16Z,19Z)-OH(4)); PC(18:0/22:6(5Z,8E,10Z,13Z,15E,19Z)-2OH(7S, 17S)); PC(18:0/5-iso PGF2VI); PC(18:0/6 keto-PGF1alpha); PC(18:0/LTE4); PC(18:0/PGD1); PC(18:0/PGD2); PC(18:0/PGE1); PC(18:0/PGE2); PC(18:0/PGF1alpha); PC(18:0/PGF2alpha); PC(18:0/PGJ2); PC(18:0/TXB2); PC(18:1(11Z)/18:1(12Z)-2OH(9,10)); PC(18:1(11Z)/18:1(12Z)-O(9S,10R)); PC(18:1(11Z)/18:1(9Z)-O(12,13)); PC(18:1(11Z)/18:2(10E,12Z)+=O(9)); PC(18:1(11Z)/18:2(9Z,11E)+=O(13)); PC(18:1(11Z)/18:3(10,12,15)-OH(9)); PC(18:1(11Z)/18:3(9,11,15)-OH(13)); PC(18:1(11Z)/20:3(5Z,11Z,14Z)-O(8,9)); PC(18:1(11Z)/20:3(5Z,8Z,11Z)-O(14R,15S)); PC(18:1(11Z)/20:3(5Z,8Z,14Z)-O(11S,12R)); PC(18:1(11Z)/20:3(6,8,11)-OH(5)); PC(18:1(11Z)/20:3(8Z,11Z,14Z)-2OH(5,6)); PC(18:1(11Z)/20:3(8Z,11Z,14Z)-O(5,6)); PC(18:1(11Z)/20:4(5E,8Z,12Z,14Z)-OH(11R)); PC(18:1(11Z)/20:4(5Z,7E,11Z,14Z)-OH(9)); PC(18:1(11Z)/20:4(5Z,8Z,10E,14Z)-OH(12S)); PC(18:1(11Z)/20:4(5Z,8Z,11Z,13E)+=O(15)); PC(18:1(11Z)/20:4(5Z,8Z,11Z,13E)-OH(15S)); PC(18:1(11Z)/20:4(5Z,8Z,11Z,14Z)-OH(16R)); PC(18:1(11Z)/20:4(5Z,8Z,11Z,14Z)-OH(17)); PC(18:1(11Z)/20:4(5Z,8Z,11Z,14Z)-OH(18R)); PC(18:1(11Z)/20:4(5Z,8Z,11Z,14Z)-OH(19S)); PC(18:1(11Z)/20:4(5Z,8Z,11Z,14Z)-OH(20)); PC(18:1(11Z)/20:4(6E,8Z,11Z,13E)-2OH(5S,15S)); PC(18:1(11Z)/20:4(6E,8Z,11Z,14Z)+=O(5)); PC(18:1(11Z)/20:4(6E,8Z,11Z,14Z)-OH(5S)); PC(18:1(11Z)/20:4(6Z,8E,10E,14Z)-2OH(5S,12R)); PC(18:1(11Z)/20:4(7E,9E,11Z,13E)-3OH(5S,6R,15S)); PC(18:1(11Z)/20:4(8Z,11Z,14Z,17Z)-2OH(5S,6R)); PC(18:1(11Z)/20:5(5Z,8Z,10E,14Z,17Z)-OH(12)); PC(18:1(11Z)/20:5(5Z,8Z,11Z,14Z,16E)-OH(18)); PC(18:1(11Z)/20:5(5Z,8Z,11Z,14Z,16E)-OH(18R)); PC(18:1(11Z)/20:5(6E,8Z,11Z,14Z,17Z)-OH(5)); PC(18:1(11Z)/20:5(7Z,9Z,11E,13E,17Z)-3OH(5,6,15)); PC(18:1(11Z)/22:5(4Z,7Z,10Z,13Z,19Z)-O(16,17)); PC(18:1(11Z)/22:6(4Z,7Z,10Z,12E,16Z,19Z)-OH(14)); PC(18:1(11Z)/22:6(4Z,7Z,10Z,13E,15E,19Z)-OH(17)); PC(18:1(11Z)/22:6(4Z,7Z,11E,13Z,15E,19Z)-2OH(10S,17)); PC(18:1(11Z)/22:6(4Z,8Z,10Z,13Z,16Z,19Z)-OH(7)); PC(18:1(11Z)/22:6(5Z,7Z,10Z,13Z,16Z,19Z)-OH(4)); PC(18:1(11Z)/22:6(5Z,8E,10Z,13Z,15E,19Z)-2OH(7S, 17S)); PC(18:1(11Z)/5-iso PGF2VI); PC(18:1(11Z)/6 keto-PGF1alpha); PC(18:1(11Z)/LTE4); PC(18:1(11Z)/PGD1); PC(18:1(11Z)/PGD2); PC(18:1(11Z)/PGE1); PC(18:1(11Z)/PGE2); PC(18:1(11Z)/PGF1alpha); PC(18:1(11Z)/PGF2alpha); PC(18:1(11Z)/PGJ2); PC(18:1(11Z)/TXB2); PC(18:1(12Z)-2OH(9,10)/14:0); PC(18:1(12Z)-2OH(9,10)/14:1(9Z)); PC(18:1(12Z)-2OH(9,10)/15:0)